One subsystem of ModelinRefCondition_cys_L_c (bgoli/cbmpy-dev), a genome-scale metabolic model of an organism or community that the file does not name: 16 reactions.
The model file names no subsystems; reactions are grouped by the subsystem or pathway that their identifiers have in BiGG, VMH, KEGG or MetaCyc, so a group may be only a fragment of its pathway.

- 3 ADP [cytosol] + 3 Phosphate [cytosol] + 14 H+ [periplasm] -> 3 ATP [cytosol] + 11 H+ [cytosol] + 3 H2O [cytosol]. ATP synthase (four protons for one ATP) (periplasm) (EC 3.6.3.14), no gene assigned.
- 4 H+ [cytosol] + NADPH [cytosol] + Plastoquinone [thylakoid lumen] -> NADP+ [cytosol] + 3 H+ [thylakoid lumen] + Plastoquinol [thylakoid lumen]. NAD(P)H dehydrogenase (plastoquinone-8 & 3 protons) (tilacoide), no gene assigned.
- NAD+ + NADPH -> NADH + NADP+ in the cytosol. NAD transhydrogenase (EC 1.6.1.1, 1.6.1.2, 1.6.1.3), no gene assigned.
- H+ + NADPH + Oxidized thioredoxin -> NADP+ + Reduced thioredoxin in the cytosol. thioredoxin reductase (NADPH) (EC 1.6.4.5, 1.8.1.9), no gene assigned.
- 4 H+ [cytosol] + NADH [cytosol] + Plastoquinone [thylakoid lumen] -> NAD+ [cytosol] + 3 H+ [thylakoid lumen] + Plastoquinol [thylakoid lumen]. NAD(P)H dehydrogenase (plastoquinone-8 & 3 protons) (tilacoide), no gene assigned.
- Ubiquinone-8 [cytosol] + FADH2 [extracellular space] <-> Ubiquinol-8 [cytosol] + FAD [cytosol]. Succinate dehyrdogenase, no gene assigned.
- 3 ADP [cytosol] + 3 Phosphate [cytosol] + 14 H+ [thylakoid lumen] -> 3 ATP [cytosol] + 11 H+ [cytosol] + 3 H2O [cytosol]. ATP synthetase(u), no gene assigned.
- H+ [cytosol] + NADH [cytosol] + Plastoquinone [thylakoid lumen] -> NAD+ [cytosol] + Plastoquinol [thylakoid lumen]. NADH dehydrogenase 2 (plastoquinone-8) (tilacoide), no gene assigned.
- H+ + NADH + Ubiquinone-8 -> NAD+ + Ubiquinol-8 in the cytosol. NADH dehydrogenase (ubiquinone-8 ), no gene assigned.
- 4 H+ [cytosol] + NADPH [cytosol] + Plastoquinone [periplasm] -> NADP+ [cytosol] + 3 H+ [periplasm] + Plastoquinol [periplasm]. NAD(P)H dehydrogenase (plastoquinone-8 & 3 protons) (periplasm), no gene assigned.
- 2 H+ [cytosol] + Plastoquinol [periplasm] + 2 Ferricytochrome c6 [periplasm] -> 4 H+ [periplasm] + Plastoquinone [periplasm] + 2 Ferrocytochrome c6 [periplasm]. cytochrome b6/f complex periplasm, no gene assigned.
- 4 H+ [cytosol] + 2 Ferrocytochrome c6 [periplasm] + 0.5 O2 [periplasm] -> 2 H+ [periplasm] + 2 Ferricytochrome c6 [periplasm] + H2O [periplasm]. cytochrome c oxidase, synechocystis (2 protons), no gene assigned.
- 4 H+ [cytosol] + NADH [cytosol] + Plastoquinone [periplasm] -> NAD+ [cytosol] + 3 H+ [periplasm] + Plastoquinol [periplasm]. NAD(P)H dehydrogenase (plastoquinone-8 & 3 protons) (periplasm), no gene assigned.
- Plastoquinol + 0.5 O2 -> Plastoquinone + H2O in the periplasm. cytochrome oxidase bd (plastocianine-8_ 2 protons) (periplasm), no gene assigned.
- 2 H+ [cytosol] + 2 Plastocyanin(Cu2+) [periplasm] + Plastoquinol [periplasm] -> 4 H+ [periplasm] + 2 Plastocyanin(Cu+) [periplasm] + Plastoquinone [periplasm]. cytochrome b6/f complex periplasm, no gene assigned.
- 4 H+ [cytosol] + 2 Plastocyanin(Cu+) [periplasm] + 0.5 O2 [periplasm] -> 2 H+ [periplasm] + 2 Plastocyanin(Cu2+) [periplasm] + H2O [periplasm]. cytochrome c oxidase, synechocystis (2 protons periplasm), no gene assigned.

Subsystem: Oxidative Phosphorylation